# Cardiolipin Biosynthesis CL(18:1(11Z)/18:2(9Z,12Z)/18:1(9Z)/18:1(9Z)) (SMP0070577, PW071593)

Organism: Mus musculus
Category: Metabolic

## Summary
Cardiolipin (CL) is an important component of the inner mitochondrial membrane where it constitutes about 20% of the total lipid composition. It is essential for the optimal function of numerous enzymes that are involved in mitochondrial energy metabolism (Wikipedia). Cardiolipin biosynthesis occurs mainly in the mitochondria, but there also exists an alternative synthesis route for CDP-diacylglycerol that takes place in the endoplasmic reticulum. This second route may supplement this pathway. All membrane-localized enzymes are coloured dark green in the image. First, dihydroxyacetone phosphate (or glycerone phosphate) from glycolysis is used by the cytosolic enzyme glycerol-3-phosphate dehydrogenase [NAD(+)] to synthesize sn-glycerol 3-phosphate. Second, the mitochondrial outer membrane enzyme glycerol-3-phosphate acyltransferase esterifies an acyl-group to the sn-1 position of sn-glycerol 3-phosphate to form 1-acyl-sn-glycerol 3-phosphate (lysophosphatidic acid or LPA). Third, the enzyme 1-acyl-sn-glycerol-3-phosphate acyltransferase converts LPA into phosphatidic acid (PA or 1,2-diacyl-sn-glycerol 3-phosphate) by esterifying an acyl-group to the sn-2 position of the glycerol backbone. PA is then transferred to the inner mitochondrial membrane to continue cardiolipin synthesis. Fourth, magnesium-dependent phosphatidate cytidylyltransferase catalyzes the conversion of PA into CDP-diacylglycerol. Fifth, CDP-diacylglycerol--glycerol-3-phosphate 3-phosphatidyltransferase synthesizes phosphatidylglycerophosphate (PGP). Sixth, phosphatidylglycerophosphatase and protein-tyrosine phosphatase dephosphorylates PGP to form phosphatidylglycerol (PG). Last, cardiolipin synthase catalyzes the synthesis of cardiolipin by transferring a phosphatidyl group from a second CDP-diacylglycerol to PG. It requires a divalent metal cation cofactor.

## Steps
1. NADH + Dihydroxyacetone phosphate + Hydrogen Ion => NAD + Glycerol 3-phosphate; enzyme: Glycerol-3-phosphate dehydrogenase [NAD(+)], cytoplasmic (Gpd1)
2. Glycerol 3-phosphate + cis-Vaccenoyl-CoA => Coenzyme A + LPA(18:1(11Z)/0:0); enzyme: Glycerol-3-phosphate acyltransferase 1, mitochondrial (Gpam)
3. Linoleoyl-CoA + LPA(18:1(11Z)/0:0) => Coenzyme A + PA(18:1(11Z)/18:2(9Z,12Z)); enzyme: 1-acyl-sn-glycerol-3-phosphate acyltransferase epsilon (Agpat5)
4. Transport: PA(18:1(11Z)/18:2(9Z,12Z)) [Mitochondrial Outer Membrane] => PA(18:1(11Z)/18:2(9Z,12Z)) [Mitochondrial Inner Membrane]
5. PA(18:1(11Z)/18:2(9Z,12Z)) + Cytidine triphosphate => CDP-DG(18:1(11Z)/18:2(9Z,12Z)) + Pyrophosphate; enzyme: Phosphatidate cytidylyltransferase 2 (Cds2); EC 2.7.7.41
6. CDP-DG(18:1(11Z)/18:2(9Z,12Z)) + Glycerol 3-phosphate => Cytidine monophosphate + PGP(18:1(11Z)/18:2(9Z,12Z)); enzyme: CDP-diacylglycerol--glycerol-3-phosphate 3-phosphatidyltransferase, mitochondrial (Pgs1); EC 2.7.8.5
7. PGP(18:1(11Z)/18:2(9Z,12Z)) + Water => PG(18:1(11Z)/18:2(9Z,12Z)) + Phosphate; enzyme: Phosphatidylglycerophosphatase and protein-tyrosine phosphatase 1 (Ptpmt1)
8. CDP-DG(18:1(9Z)/18:1(9Z)) + PG(18:1(11Z)/18:2(9Z,12Z)) => Cytidine monophosphate + CL(18:1(11Z)/18:2(9Z,12Z)/18:1(9Z)/18:1(9Z)); enzyme: Cardiolipin synthase (CMP-forming) (Crls1)

## Linked pathways
Glycolysis via Dihydroxyacetone phosphate

## Proteins
Glycerol-3-phosphate acyltransferase 1, mitochondrial (Gpam, Q61586); Phosphatidylglycerophosphatase and protein-tyrosine phosphatase 1 (Ptpmt1, Q66GT5); CDP-diacylglycerol--glycerol-3-phosphate 3-phosphatidyltransferase, mitochondrial (Pgs1, Q8BHF7); Phosphatidate cytidylyltransferase 2 (Cds2, Q99L43); 1-acyl-sn-glycerol-3-phosphate acyltransferase epsilon (Agpat5, Q9D1E8); Cardiolipin synthase (CMP-forming) (Crls1, Q80ZM8); Glycerol-3-phosphate dehydrogenase [NAD(+)], cytoplasmic (Gpd1, P13707)

## Metabolites
CDP-DG(18:1(11Z)/18:2(9Z,12Z)); CDP-DG(18:1(9Z)/18:1(9Z)); CL(18:1(11Z)/18:2(9Z,12Z)/18:1(9Z)/18:1(9Z)); Coenzyme A; Cytidine monophosphate; Cytidine triphosphate; Dihydroxyacetone phosphate; Glycerol 3-phosphate; Hydrogen Ion; LPA(18:1(11Z)/0:0); Linoleoyl-CoA; NAD; NADH; PA(18:1(11Z)/18:2(9Z,12Z)); PG(18:1(11Z)/18:2(9Z,12Z)); PGP(18:1(11Z)/18:2(9Z,12Z)); Phosphate; Pyrophosphate; Water; cis-Vaccenoyl-CoA